AGORA2 Cutibacterium acnes HL050PA1: Transport, extracellular (part 2 of 3)
Organism: Cutibacterium acnes HL050PA1
463 reactions and 116 genes.

reaction | equation | compartment | EC | gene rule | PMID
transport of D-Glucuronate cerivastatin-M23-glucuronide | cerivastatin-M23-glucuronide [extracellular space] → cerivastatin-M23-glucuronide [cytosol] | several | - | 765100.3.1829_58.peg | -
L-cysteine reversible transport via proton symport | L-cysteine [extracellular space] + H+ [extracellular space] ⇌ L-cysteine [cytosol] + H+ [cytosol] | several | - | - | -
transport of D-Glucuronate Deaminated Amiodarone Glucuronide (M14) | Deaminated Amiodarone Glucuronide (M14) [extracellular space] → Deaminated Amiodarone Glucuronide (M14) [cytosol] | several | - | 765100.3.1829_58.peg | -
beta-glucuronidase reaction product export Deaminated Amiodarone (M5) | Deaminated Amiodarone (M5) [cytosol] → Deaminated Amiodarone (M5) [extracellular space] | several | - | - | -
D-Alanine Transport via Proton Symport | D-alanine [extracellular space] + H+ [extracellular space] ⇌ D-alanine [cytosol] + H+ [cytosol] | several | - | (HMPREF9598_RS09940 or HMPREF9598_RS08005 or HMPREF9598_RS02935 or HMPREF9598_RS02930) or HMPREF9598_RS03475 or (unknown gene and (HMPREF9598_RS08005 or HMPREF9598_RS09940 or HMPREF9598_RS02935 or HMPREF9598_RS02930)) | -
transport of D-Glucuronate Diclofenac Acyl Glucuronide | Diclofenac Acyl Glucuronide [extracellular space] → Diclofenac Acyl Glucuronide [cytosol] | several | - | 765100.3.1829_58.peg | -
beta-glucuronidase reaction product export Diclofenac | Diclofenac [cytosol] → Diclofenac [extracellular space] | several | - | - | -
transport of D-Glucuronate Di-N-Desethylamiodarone Glucuronide Conjugate (DDEA_Glc) | Di-N-Desethylamiodarone Glucuronide Conjugate (DDEA_Glc) [extracellular space] → Di-N-Desethylamiodarone Glucuronide Conjugate (DDEA_Glc) [cytosol] | several | - | 765100.3.1829_58.peg | -
beta-glucuronidase reaction product export Di-N-Desethylamiodarone (DDEA) | Di-N-Desethylamiodarone (DDEA) [cytosol] → Di-N-Desethylamiodarone (DDEA) [extracellular space] | several | - | - | -
transport of D-Glucuronate Desmethylastemozole Glucuronide | Desmethylastemozole Glucuronide [extracellular space] → Desmethylastemozole Glucuronide [cytosol] | several | - | 765100.3.1829_58.peg | -
beta-glucuronidase reaction product export Desmethylastemizole | Desmethylastemizole [cytosol] → Desmethylastemizole [extracellular space] | several | - | - | -
Gemcitabine (2,2-difluorodeoxycytidine) Purine nucleoside ABC transporter | ATP [cytosol] + Gemcitabine [extracellular space] + H2O [cytosol] → ADP [cytosol] + Gemcitabine [cytosol] + H+ [cytosol] + phosphate [cytosol] | several | - | - | -
2,2-Difluorodeoxyuridine export | 2,2-Difluorodeoxyuridine [cytosol] → 2,2-Difluorodeoxyuridine [extracellular space] | several | - | - | -
transport of D-Glucuronate Digoxin 16-Glucuronide | Digoxin 16-Glucuronide [extracellular space] → Digoxin 16-Glucuronide [cytosol] | several | - | 765100.3.1829_58.peg | -
beta-glucuronidase reaction product export Digoxin | Digoxin [cytosol] → Digoxin [extracellular space] | several | - | - | -
transport of D-Glucuronate Deleobuvir Glucuronide | Deleobuvir Glucuronide [extracellular space] → Deleobuvir Glucuronide [cytosol] | several | - | 765100.3.1829_58.peg | -
beta-glucuronidase reaction product export Deleobuvir | Deleobuvir [cytosol] → Deleobuvir [extracellular space] | several | - | - | -
beta-glucuronidase reaction product export 5-O-Desmethyl Donepezil | 5-O-Desmethyl Donepezil [cytosol] → 5-O-Desmethyl Donepezil [extracellular space] | several | - | - | -
beta-glucuronidase reaction product export 6-O-Desmethyldonepezil | 6-O-Desmethyldonepezil [cytosol] → 6-O-Desmethyldonepezil [extracellular space] | several | - | - | -
transport of D-Glucuronate Donepezil Metabolite M11 | Donepezil Metabolite M11 [extracellular space] → Donepezil Metabolite M11 [cytosol] | several | - | 765100.3.1829_58.peg | -
transport of D-Glucuronate Donepezil Metabolite M12 | Donepezil Metabolite M12 [extracellular space] → Donepezil Metabolite M12 [cytosol] | several | - | 765100.3.1829_58.peg | -
transport of D-Glucuronate Donepezil Metabolite M13 | Donepezil Metabolite M13 [extracellular space] → Donepezil Metabolite M13 [cytosol] | several | - | 765100.3.1829_58.peg | -
transport of D-Glucuronate Donepezil Metabolite M14 | Donepezil Metabolite M14 [extracellular space] → Donepezil Metabolite M14 [cytosol] | several | - | 765100.3.1829_58.peg | -
beta-glucuronidase reaction product export Donepezil Metabolite M9 | Donepezil Metabolite M9 [cytosol] → Donepezil Metabolite M9 [extracellular space] | several | - | - | -
transport of D-Glucuronate Etravarine Dihydroxylated Glucuronide | Etravarine Dihydroxylated Glucuronide [extracellular space] → Etravarine Dihydroxylated Glucuronide [cytosol] | several | - | 765100.3.1829_58.peg | -
beta-glucuronidase reaction product export Etravarine Dihydroxylated (M4  M5  M6) | Etravarine Dihydroxylated (M4, M5, M6) [cytosol] → Etravarine Dihydroxylated (M4, M5, M6) [extracellular space] | several | - | - | -
transport of D-Glucuronate Dihydroxyvoriconazole Glucuronide | Dihydroxyvoriconazole Glucuronide [extracellular space] → Dihydroxyvoriconazole Glucuronide [cytosol] | several | - | 765100.3.1829_58.peg | -
beta-glucuronidase reaction product export Dihydroxyvoriconazole | Dihydroxyvoriconazole [cytosol] → Dihydroxyvoriconazole [extracellular space] | several | - | - | -
Deoxyribose transport via ABC system | ATP [cytosol] + 2-deoxy-D-ribose [extracellular space] + H2O [cytosol] → ADP [cytosol] + 2-deoxy-D-ribose [cytosol] + H+ [cytosol] + phosphate [cytosol] | several | - | HMPREF9598_RS02530 and HMPREF9598_RS02540 and HMPREF9598_RS02520 and HMPREF9598_RS02535 | -
d_Serine transport via proton symport | H+ [extracellular space] + D-serine [extracellular space] ⇌ H+ [cytosol] + D-serine [cytosol] | several | - | HMPREF9598_RS02930 or HMPREF9598_RS08005 or HMPREF9598_RS09940 or HMPREF9598_RS02935 | -
transport of D-Glucuronate Dextrorphan O-Glucuronide | Dextrorphan O-Glucuronide [extracellular space] → Dextrorphan O-Glucuronide [cytosol] | several | - | 765100.3.1829_58.peg | -
beta-glucuronidase reaction product export Dextrorphan | Dextrorphan [cytosol] → Dextrorphan [extracellular space] | several | - | - | -
D-Lactate Transport via Proton Symport | H+ [extracellular space] + D-lactate [extracellular space] ⇌ H+ [cytosol] + D-lactate [cytosol] | several | - | - | -
transport of D-Glucuronate Efavirenz Glucuronide | Efavirenz Glucuronide [extracellular space] → Efavirenz Glucuronide [cytosol] | several | - | 765100.3.1829_58.peg | -
beta-glucuronidase reaction product export Efavirenz | Efavirenz [cytosol] → Efavirenz [extracellular space] | several | - | - | -
transport of D-Glucuronate Eltrombopag Glucuronide (M2) | Eltrombopag Glucuronide (M2) [extracellular space] → Eltrombopag Glucuronide (M2) [cytosol] | several | - | 765100.3.1829_58.peg | -
transport of D-Glucuronate Eltrombopag M3 (Glucuronide Conjugate) | Eltrombopag M3 (Glucuronide Conjugate) [extracellular space] → Eltrombopag M3 (Glucuronide Conjugate) [cytosol] | several | - | 765100.3.1829_58.peg | -
transport of D-Glucuronate Eltrombopag M4 (Glucuronide Conjugate) | Eltrombopag M4 (Glucuronide Conjugate) [extracellular space] → Eltrombopag M4 (Glucuronide Conjugate) [cytosol] | several | - | 765100.3.1829_58.peg | -
beta-glucuronidase reaction product export Eltrombopag | Eltrombopag [cytosol] → Eltrombopag [extracellular space] | several | - | - | -
beta-glucuronidase reaction product export estradiol | Estradiol c [cytosol] → Estradiol c [extracellular space] | several | - | - | -
Transport of estradiol-17-glucuronide | 17beta-estradiol 3-glucosiduronic acid [extracellular space] → 17beta-estradiol 3-glucosiduronic acid [cytosol] | several | - | 765100.3.1829_58.peg | -
beta-glucuronidase reaction product export estriol | Estriol c [cytosol] → Estriol c [extracellular space] | several | - | - | -
beta-glucuronidase reaction product export estrone | Estrone cytosol [cytosol] → Estrone cytosol [extracellular space] | several | - | - | -
Transport of Estrone-3-glucuronide | estrone 3-glucosiduronic acid [extracellular space] → estrone 3-glucosiduronic acid [cytosol] | several | - | 765100.3.1829_58.peg | -
transport of D-Glucuronate Ezetimibe Glucuronide | Ezetimibe Glucuronide [extracellular space] → Ezetimibe Glucuronide [cytosol] | several | - | 765100.3.1829_58.peg | -
beta-glucuronidase reaction product export Ezetimibe | Ezetimibe [cytosol] → Ezetimibe [extracellular space] | several | - | - | -
iron (II) transport via ABC system | ATP [cytosol] + Fe2+ [extracellular space] + H2O [cytosol] → ADP [cytosol] + Fe2+ [cytosol] + H+ [cytosol] + phosphate [cytosol] | several | - | HMPREF9598_RS03040 | -
iron (III) transport via ABC system | ATP [cytosol] + Fe3+ [extracellular space] + H2O [cytosol] → ADP [cytosol] + Fe3+ [cytosol] + H+ [cytosol] + phosphate [cytosol] | several | 3.6.3.30 | - | -
iron (III) dicitrate transport via ABC system | ATP [cytosol] + 2 Citrate [extracellular space] + Fe3+ [extracellular space] + H2O [cytosol] → ADP [cytosol] + 2 Citrate [cytosol] + Fe3+ [cytosol] + H+ [cytosol] + phosphate [cytosol] | several | - | HMPREF9598_RS07485 or HMPREF9598_RS03520 | -
formate transport via diffusion | Formate [extracellular space] ⇌ Formate [cytosol] | several | - | - | -
D-fructose transport via PEP:Pyr PTS | D-Fructose [extracellular space] + Phosphoenolpyruvate [cytosol] → D-Fructose 1-phosphate [cytosol] + Pyruvate [cytosol] | several | - | unknown gene and (HMPREF9598_RS09070 or HMPREF9598_RS01905) and HMPREF9598_RS01905 and HMPREF9598_RS01905 and HMPREF9598_RS00980 | -
transport of D-Glucuronate fluvstatin-glucuronide | fluvstatin-glucuronide [extracellular space] → fluvstatin-glucuronide [cytosol] | several | - | 765100.3.1829_58.peg | -
transport of D-Glucuronate des-isopropyl-dihydro-fluvastatin-tetranor-glucuronide | des-isopropyl-dihydro-fluvastatin-tetranor-glucuronide [extracellular space] → des-isopropyl-dihydro-fluvastatin-tetranor-glucuronide [cytosol] | several | - | 765100.3.1829_58.peg | -
beta-glucuronidase reaction product export des-isopropyl-dihydro-fluvastatin-tetranor | des-isopropyl-dihydro-fluvastatin-tetranor [cytosol] → des-isopropyl-dihydro-fluvastatin-tetranor [extracellular space] | several | - | - | -
beta-glucuronidase reaction product export fluvastatin | fluvastatin [cytosol] → fluvastatin [extracellular space] | several | - | - | -
Galactitol transport via PEP:Pyr PTS | galactitol [extracellular space] + Phosphoenolpyruvate [cytosol] → Galactitol 1-phosphate [cytosol] + Pyruvate [cytosol] | several | - | HMPREF9598_RS00980 and (HMPREF9598_RS02505 or HMPREF9598_RS00910) and HMPREF9598_RS00905 and HMPREF9598_RS02500 and unknown gene | -
D-galactose transport via ABC system | ATP [cytosol] + D-Galactose [extracellular space] + H2O [cytosol] → ADP [cytosol] + D-Galactose [cytosol] + H+ [cytosol] + phosphate [cytosol] | several | 3.6.3.17 | - | -
Galactose Transport (Uniport) | D-Galactose [extracellular space] ⇌ D-Galactose [cytosol] | several | - | - | -
D-Galactose Transport via Proton Symport | D-Galactose [extracellular space] + 2 H+ [extracellular space] → D-Galactose [cytosol] + 2 H+ [cytosol] | several | - | HMPREF9598_RS04860 | -
D-glucosamine transport via PEP:Pyr PTS | D-Glucosamine [extracellular space] + Phosphoenolpyruvate [cytosol] → D-Glucosamine 6-phosphate [cytosol] + Pyruvate [cytosol] | several | - | unknown gene and HMPREF9598_RS00980 | -
Glycoaldehydye reversible transport | glycolaldehyde [extracellular space] ⇌ glycolaldehyde [cytosol] | several | - | - | -
transport of D-Glucuronate glucuronide-conjugate of 3-methoxy-acetaminophen | glucuronide-conjugate of 3-methoxy-acetaminophen [extracellular space] → glucuronide-conjugate of 3-methoxy-acetaminophen [cytosol] | several | - | 765100.3.1829_58.peg | -
glucuronate transport in via proton symport | D-glucuronate [extracellular space] + H+ [extracellular space] ⇌ D-glucuronate [cytosol] + H+ [cytosol] | several | - | - | -
D-glucose transport via PEP:Pyr PTS | D-glucose [extracellular space] + Phosphoenolpyruvate [cytosol] → D-Glucose 6-phosphate [cytosol] + Pyruvate [cytosol] | several | - | (HMPREF9598_RS01230 and unknown genes and HMPREF9598_RS00980 and HMPREF9598_RS01230) | -
D-glucose transport in via proton symport | D-glucose [extracellular space] + H+ [extracellular space] → D-glucose [cytosol] + H+ [cytosol] | several | - | HMPREF9598_RS04860 | -
transport of D-Glucuronate Galantamine Glucuronide | Galantamine Glucuronide [extracellular space] → Galantamine Glucuronide [cytosol] | several | - | 765100.3.1829_58.peg | -
beta-glucuronidase reaction product export Galantamine | Galantamine [cytosol] → Galantamine [extracellular space] | several | - | - | -
Glycyl-L-asparagine transport via ABC system | ATP [cytosol] + Glycyl-L-asparagine [extracellular space] + H2O [cytosol] → ADP [cytosol] + Glycyl-L-asparagine [cytosol] + H+ [cytosol] + phosphate [cytosol] | several | - | HMPREF9598_RS08110 or (HMPREF9598_RS08115 or HMPREF9598_RS04555) or HMPREF9598_RS10675 or HMPREF9598_RS08130 | -
Glycyl-L-aspartate transport via ABC system | ATP [cytosol] + Glycyl-L-aspartate [extracellular space] + H2O [cytosol] → ADP [cytosol] + Glycyl-L-aspartate [cytosol] + H+ [cytosol] + phosphate [cytosol] | several | - | HMPREF9598_RS08110 or (HMPREF9598_RS08115 or HMPREF9598_RS04555) or HMPREF9598_RS10675 or HMPREF9598_RS08130 | -
Glycine betaine transport via ABC system | ATP [cytosol] + glycine betaine [extracellular space] + H2O [cytosol] → ADP [cytosol] + glycine betaine [cytosol] + H+ [cytosol] + phosphate [cytosol] | several | - | (HMPREF9598_RS10595 or HMPREF9598_RS00735) or HMPREF9598_RS00750 or HMPREF9598_RS00745 | -
sn-Glycerol 3-phosphate transport via ABC system | ATP [cytosol] + Glycerol 3-phosphate [extracellular space] + H2O [cytosol] → ADP [cytosol] + Glycerol 3-phosphate [cytosol] + H+ [cytosol] + phosphate [cytosol] | several | 3.6.3.20 | HMPREF9598_RS00795 | -
Gly-Cys ABC transporter | ATP [cytosol] + Gly-Cys [extracellular space] + H2O [cytosol] → ADP [cytosol] + Gly-Cys [cytosol] + H+ [cytosol] + phosphate [cytosol] | several | - | HMPREF9598_RS08110 or (HMPREF9598_RS04555 or HMPREF9598_RS08115) or HMPREF9598_RS10675 or HMPREF9598_RS08130 | -
Glycerol Transport via Channel | Glycerol [cytosol] ⇌ Glycerol [extracellular space] | several | - | HMPREF9598_RS02830 | -
Glycyl-L-glutamine transport via ABC system | ATP [cytosol] + Glycyl-L-glutamine [extracellular space] + H2O [cytosol] → ADP [cytosol] + Glycyl-L-glutamine [cytosol] + H+ [cytosol] + phosphate [cytosol] | several | - | HMPREF9598_RS08110 or (HMPREF9598_RS04555 or HMPREF9598_RS08115) or HMPREF9598_RS10675 or HMPREF9598_RS08130 | -
Glycyl-L-glutamate transport via ABC system | ATP [cytosol] + Glycyl-L-glutamate [extracellular space] + H2O [cytosol] → ADP [cytosol] + Glycyl-L-glutamate [cytosol] + H+ [cytosol] + phosphate [cytosol] | several | - | HMPREF9598_RS08110 or (HMPREF9598_RS08115 or HMPREF9598_RS04555) or HMPREF9598_RS10675 or HMPREF9598_RS08130 | -
Transport of Glycylleucine by the Apical Pept1 Amino Acid Transporters | Glycylleucine [extracellular space] + H+ [extracellular space] → Glycylleucine [cytosol] + H+ [cytosol] | several | - | HMPREF9598_RS08110 or (HMPREF9598_RS04555 or HMPREF9598_RS08115) or HMPREF9598_RS10675 or HMPREF9598_RS08130 | -
Glycyl-L-methionine transport via ABC system | ATP [cytosol] + Glycyl-L-methionine [extracellular space] + H2O [cytosol] → ADP [cytosol] + Glycyl-L-methionine [cytosol] + H+ [cytosol] + phosphate [cytosol] | several | - | HMPREF9598_RS08110 or (HMPREF9598_RS08115 or HMPREF9598_RS04555) or HMPREF9598_RS10675 or HMPREF9598_RS08130 | -
Glycyl-L-phenylalanine transport via ABC system | ATP [cytosol] + Glycylphenylalanine [extracellular space] + H2O [cytosol] → ADP [cytosol] + Glycylphenylalanine [cytosol] + H+ [cytosol] + phosphate [cytosol] | several | - | HMPREF9598_RS08110 or (HMPREF9598_RS04555 or HMPREF9598_RS08115) or HMPREF9598_RS10675 or HMPREF9598_RS08130 | -
Glycyl-L-proline transport via ABC system | ATP [cytosol] + Glycylproline [extracellular space] + H2O [cytosol] → ADP [cytosol] + Glycylproline [cytosol] + H+ [cytosol] + phosphate [cytosol] | several | - | HMPREF9598_RS08110 or (HMPREF9598_RS08115 or HMPREF9598_RS04555) or HMPREF9598_RS10675 or HMPREF9598_RS08130 | -
Glycyl-L-tyrosine transport via ABC system | ATP [cytosol] + Glycyl-L-tyrosine [extracellular space] + H2O [cytosol] → ADP [cytosol] + Glycyl-L-tyrosine [cytosol] + H+ [cytosol] + phosphate [cytosol] | several | - | HMPREF9598_RS08110 or (HMPREF9598_RS08115 or HMPREF9598_RS04555) or HMPREF9598_RS10675 or HMPREF9598_RS08130 | -
Glycine Reversible Transport via Proton Symport | Glycine [extracellular space] + H+ [extracellular space] ⇌ Glycine [cytosol] + H+ [cytosol] | several | - | 765100.3.1778_7.peg or 765100.3.1779_7.peg or 765100.3.240_7.peg or 765100.3.646_7.peg | -
transport of D-Glucuronate Gemfibrozil 1-O-Beta-Glucuronide | Gemfibrozil 1-O-Beta-Glucuronide [extracellular space] → Gemfibrozil 1-O-Beta-Glucuronide [cytosol] | several | - | 765100.3.1829_58.peg | -
transport of D-Glucuronate M3 Glucuronide | M3 Glucuronide [extracellular space] → M3 Glucuronide [cytosol] | several | - | 765100.3.1829_58.peg | -
beta-glucuronidase reaction product export Gemfibrozil M3 (Benzoic Acid Metabolite) | Gemfibrozil M3 (Benzoic Acid Metabolite) [cytosol] → Gemfibrozil M3 (Benzoic Acid Metabolite) [extracellular space] | several | - | - | -
transport of D-Glucuronate M2 Glucuronide | M2 Glucuronide [extracellular space] → M2 Glucuronide [cytosol] | several | - | 765100.3.1829_58.peg | -
beta-glucuronidase reaction product export Gemfibrozil M2 (Benzyl Alcohol Metabolite) | Gemfibrozil M2 (Benzyl Alcohol Metabolite) [cytosol] → Gemfibrozil M2 (Benzyl Alcohol Metabolite) [extracellular space] | several | - | - | -
transport of D-Glucuronate M1 Glucuronide | M1 Glucuronide [extracellular space] → M1 Glucuronide [cytosol] | several | - | 765100.3.1829_58.peg | -
beta-glucuronidase reaction product export Gemfibrozil M1 (4-Ring Hydroxylated Metabolite) | Gemfibrozil M1 (4-Ring Hydroxylated Metabolite) [cytosol] → Gemfibrozil M1 (4-Ring Hydroxylated Metabolite) [extracellular space] | several | - | - | -
beta-glucuronidase reaction product export Gemfibrozil | Gemfibrozil [cytosol] → Gemfibrozil [extracellular space] | several | - | - | -
transport of D-Glucuronate glucuronide-thiomethyl-acetaminophen conjugate | glucuronide-thiomethyl-acetaminophen conjugate [extracellular space] → glucuronide-thiomethyl-acetaminophen conjugate [cytosol] | several | - | 765100.3.1829_58.peg | -
H2O Transport via Diffusion | H2O [extracellular space] ⇌ H2O [cytosol] | several | - | - | -
Heme transport via ABC system | ATP [cytosol] + H2O [cytosol] + Protoheme [extracellular space] → ADP [cytosol] + H+ [cytosol] + Protoheme [cytosol] + phosphate [cytosol] | several | 3.6.3.41 | - | -
Mercury (Hg+2) ABC transporter | ATP [cytosol] + H2O [cytosol] + Hg2+ [cytosol] → ADP [cytosol] + H+ [cytosol] + Hg2+ [extracellular space] + phosphate [cytosol] | several | - | HMPREF9598_RS07320 or HMPREF9598_RS09025 | -
Hydroxymethylpyrimidine transport via ABC | 4-Amino-5-hydroxymethyl-2-methylpyrimidine [extracellular space] + ATP [cytosol] + H2O [cytosol] → 4-Amino-5-hydroxymethyl-2-methylpyrimidine [cytosol] + ADP [cytosol] + H+ [cytosol] + phosphate [cytosol] | several | - | 765100.3.2023_26.peg or 765100.3.2024_29_28.peg or 765100.3.2024_29_28.peg | -
transport of D-Glucuronate Hesperetin 3 7-Diglucuronide | Hesperetin 3,7-Diglucuronide [extracellular space] → Hesperetin 3,7-Diglucuronide [cytosol] | several | - | 765100.3.1829_58.peg | -
transport of D-Glucuronate Hesperetin 3-O-Glucuronide 7-Sulfate | Hesperetin 3-O-Glucuronide 7-Sulfate [extracellular space] → Hesperetin 3-O-Glucuronide 7-Sulfate [cytosol] | several | - | 765100.3.1829_58.peg | -
beta-glucuronidase reaction product export Hesperetin 3-O-Sulfate | Hesperetin 3-O-Sulfate [cytosol] → Hesperetin 3-O-Sulfate [extracellular space] | several | - | - | -
transport of D-Glucuronate Hesperetin 7-O-Glucuronide 3-Sulfate | Hesperetin 7-O-Glucuronide 3-Sulfate [extracellular space] → Hesperetin 7-O-Glucuronide 3-Sulfate [cytosol] | several | - | 765100.3.1829_58.peg | -
beta-glucuronidase reaction product export Hesperetin 7-O-Sulfate | Hesperetin 7-O-Sulfate [cytosol] → Hesperetin 7-O-Sulfate [extracellular space] | several | - | - | -
beta-glucuronidase reaction product export Hesperetin | Hesperetin [cytosol] → Hesperetin [extracellular space] | several | - | - | -
Hypoxanthine Transport | Hypoxanthine [extracellular space] ⇌ Hypoxanthine [cytosol] | several | - | HMPREF9598_RS00380 | -
transport of D-Glucuronate ibuprofen acyl glucuronide | ibuprofen acyl glucuronide [extracellular space] → ibuprofen acyl glucuronide [cytosol] | several | - | 765100.3.1829_58.peg | -
beta-glucuronidase reaction product export ibuprofen-S | ibuprofen-S [cytosol] → ibuprofen-S [extracellular space] | several | - | - | -
L-isoleucine reversible transport via proton symport | H+ [extracellular space] + L-isoleucine [extracellular space] ⇌ H+ [cytosol] + L-isoleucine [cytosol] | several | - | HMPREF9598_RS08695 | -
Transport of L-Isoleucine  via Sodium Symport | L-isoleucine [extracellular space] + Sodium [extracellular space] → L-isoleucine [cytosol] + Sodium [cytosol] | several | - | 765100.3.497_27.peg | -
transport of D-Glucuronate Indomethacin Glucuronide | Indomethacin Glucuronide [extracellular space] → Indomethacin Glucuronide [cytosol] | several | - | 765100.3.1829_58.peg | -
beta-glucuronidase reaction product export Indomethacin | Indomethacin [cytosol] → Indomethacin [extracellular space] | several | - | - | -
Indole transport via proton symport, reversible | H+ [extracellular space] + Indole [extracellular space] ⇌ H+ [cytosol] + Indole [cytosol] | several | - | - | -
Transport of Inositol via Proton Symport | H+ [extracellular space] + myo-inositol [extracellular space] ⇌ H+ [cytosol] + myo-inositol [cytosol] | several | 2.6.1.42 | HMPREF9598_RS00455 | -
transport of D-Glucuronate Indanyl Glucuronide M1 | Indanyl Glucuronide M1 [extracellular space] → Indanyl Glucuronide M1 [cytosol] | several | - | 765100.3.1829_58.peg | -
beta-glucuronidase reaction product export Indinavir | Indinavir [cytosol] → Indinavir [extracellular space] | several | - | - | -
transport of D-Glucuronate Isosorbide 5-Mononitrate 2-Beta-D-Glucuronide | Isosorbide 5-Mononitrate 2-Beta-D-Glucuronide [extracellular space] → Isosorbide 5-Mononitrate 2-Beta-D-Glucuronide [cytosol] | several | - | 765100.3.1829_58.peg | -
beta-glucuronidase reaction product export Isosorbide 5-Mononitrate | Isosorbide 5-Mononitrate [cytosol] → Isosorbide 5-Mononitrate [extracellular space] | several | - | - | -
transport of D-Glucuronate Ketoprofen Glucuronide | Ketoprofen Glucuronide [extracellular space] → Ketoprofen Glucuronide [cytosol] | several | - | 765100.3.1829_58.peg | -
beta-glucuronidase reaction product export Ketoprofen (2-(3-Benzoylphenyl)Propionic Acid) | Ketoprofen (2-(3-Benzoylphenyl)Propionic Acid) [cytosol] → Ketoprofen (2-(3-Benzoylphenyl)Propionic Acid) [extracellular space] | several | - | - | -
Lactulose transport via proton symport | H+ [extracellular space] + Lactulose [extracellular space] ⇌ H+ [cytosol] + Lactulose [cytosol] | several | - | - | -
L-leucine reversible transport via proton symport | H+ [extracellular space] + L-leucine [extracellular space] ⇌ H+ [cytosol] + L-leucine [cytosol] | several | - | HMPREF9598_RS08695 | -
Transport of L-Leucine via Sodium Symport | L-leucine [extracellular space] + Sodium [extracellular space] → L-leucine [cytosol] + Sodium [cytosol] | several | - | 765100.3.497_27.peg | -
beta-glucuronidase reaction product export Losartan-E3174/ losartan-M6 | Losartan-E3174/ losartan-M6 [cytosol] → Losartan-E3174/ losartan-M6 [extracellular space] | several | - | - | -
transport of D-Glucuronate Losartan-N1-glucuronide | Losartan-N1-glucuronide [extracellular space] → Losartan-N1-glucuronide [cytosol] | several | - | 765100.3.1829_58.peg | -
transport of D-Glucuronate Losartan-M4 (glucuronide derivative) | Losartan-M4 (glucuronide derivative) [extracellular space] → Losartan-M4 (glucuronide derivative) [cytosol] | several | - | 765100.3.1829_58.peg | -
transport of D-Glucuronate Losartan-N2-glucuronide / Losartan-M7 | Losartan-N2-glucuronide / Losartan-M7 [extracellular space] → Losartan-N2-glucuronide / Losartan-M7 [cytosol] | several | - | 765100.3.1829_58.peg | -
beta-glucuronidase reaction product export Losartan | Losartan [cytosol] → Losartan [extracellular space] | several | - | - | -
L-Lactate Reversible Transport via Proton Symport | H+ [extracellular space] + L-lactate [extracellular space] ⇌ H+ [cytosol] + L-lactate [cytosol] | several | - | HMPREF9598_RS01800 | -
maltohexaose transport via ABC system | ATP [cytosol] + H2O [cytosol] + Maltohexaose [extracellular space] → ADP [cytosol] + H+ [cytosol] + Maltohexaose [cytosol] + phosphate [cytosol] | several | - | (HMPREF9598_RS10245 or HMPREF9598_RS08855) or (HMPREF9598_RS08860 or HMPREF9598_RS00765 or HMPREF9598_RS10240) or (HMPREF9598_RS08850 or HMPREF9598_RS10250) | -
Maltotriose transport via ABC system | ATP [cytosol] + H2O [cytosol] + maltotriose [extracellular space] → ADP [cytosol] + H+ [cytosol] + maltotriose [cytosol] + phosphate [cytosol] | several | 3.6.3 | (HMPREF9598_RS08850 or HMPREF9598_RS10250) and (HMPREF9598_RS08860 or HMPREF9598_RS10240 or HMPREF9598_RS00765) and (HMPREF9598_RS10245 or HMPREF9598_RS08855) and unknown gene | -
maltose transport via ABC system | ATP [cytosol] + H2O [cytosol] + Maltose [extracellular space] → ADP [cytosol] + H+ [cytosol] + Maltose [cytosol] + phosphate [cytosol] | several | 3.6.3.19 | (HMPREF9598_RS08850 or HMPREF9598_RS10250) and (HMPREF9598_RS08860 or HMPREF9598_RS00765 or HMPREF9598_RS10240) and (HMPREF9598_RS08855 or HMPREF9598_RS10245) | -
maltose transport via PEP:Pyr PTS | Maltose [extracellular space] + Phosphoenolpyruvate [cytosol] → Maltose 6-phosphate [cytosol] + Pyruvate [cytosol] | several | - | unknown genes and HMPREF9598_RS00980 | -
mannose transport via ABC transporter | ATP [cytosol] + H2O [cytosol] + D-Mannose [extracellular space] → ADP [cytosol] + H+ [cytosol] + D-Mannose [cytosol] + phosphate [cytosol] | several | - | - | -
D-mannose transport via PEP:Pyr PTS | D-Mannose [extracellular space] + Phosphoenolpyruvate [cytosol] → D-Mannose 6-phosphate [cytosol] + Pyruvate [cytosol] | several | - | HMPREF9598_RS09065 and unknown gene and HMPREF9598_RS00980 and HMPREF9598_RS09065 and HMPREF9598_RS09065 | -
transport of D-Glucuronate Midazolam-glucuronide | Midazolam-Glucuronide [extracellular space] → Midazolam-Glucuronide [cytosol] | several | - | 765100.3.1829_58.peg | -
transport of D-Glucuronate Midazolam Glucuronide | Midazolam Glucuronide [extracellular space] → Midazolam Glucuronide [cytosol] | several | - | 765100.3.1829_58.peg | -
beta-glucuronidase reaction product export Midazolam | Midazolam [cytosol] → Midazolam [extracellular space] | several | - | - | -
L-methionyl-L-alanine transport via ABC system | ATP [cytosol] + H2O [cytosol] + L-methionyl-L-alanine [extracellular space] → ADP [cytosol] + H+ [cytosol] + L-methionyl-L-alanine [cytosol] + phosphate [cytosol] | several | - | HMPREF9598_RS08110 or (HMPREF9598_RS08115 or HMPREF9598_RS04555) or HMPREF9598_RS10675 or HMPREF9598_RS08130 | -
D-methionine transport via ABC system | ATP [cytosol] + H2O [cytosol] + D-Methionine [extracellular space] → ADP [cytosol] + H+ [cytosol] + D-Methionine [cytosol] + phosphate [cytosol] | several | - | (HMPREF9598_RS03410 or WP_002515988.1) and HMPREF9598_RS03420 and unknown gene | -
L-methionine S-oxide transport via ABC system | ATP [cytosol] + H2O [cytosol] + L-Methionine Sulfoxide [extracellular space] → ADP [cytosol] + H+ [cytosol] + L-Methionine Sulfoxide [cytosol] + phosphate [cytosol] | several | - | unknown gene and HMPREF9598_RS03420 and (WP_002515988.1 or HMPREF9598_RS03410) | -
L-methionine R-oxide transport via ABC system | ATP [cytosol] + H2O [cytosol] + L-methionine-R-sulfoxide [extracellular space] → ADP [cytosol] + H+ [cytosol] + L-methionine-R-sulfoxide [cytosol] + phosphate [cytosol] | several | - | (HMPREF9598_RS03410 or WP_002515988.1) and unknown gene and HMPREF9598_RS03420 | -
L-methionine transport via ABC system | ATP [cytosol] + H2O [cytosol] + L-methionine [extracellular space] → ADP [cytosol] + H+ [cytosol] + L-methionine [cytosol] + phosphate [cytosol] | several | - | 765100.3.1664_24.peg or 765100.3.1665_23.peg or 765100.3.1666_25.peg | -
transport of D-Glucuronate Misonidazole Glucuronide | Misonidazole Glucuronide [extracellular space] → Misonidazole Glucuronide [cytosol] | several | - | 765100.3.1829_58.peg | -
beta-glucuronidase reaction product export Misonidazole | Misonidazole [cytosol] → Misonidazole [extracellular space] | several | - | - | -
Menaquinone Secretion/ Uptake (Menaquinone 8) | Menaquinone 8 [cytosol] ⇌ Menaquinone 8 [extracellular space] | several | - | - | -
mannitol transport via PEP:Pyr PTS | D-Mannitol [extracellular space] + Phosphoenolpyruvate [cytosol] → D-Mannitol 1-phosphate [cytosol] + Pyruvate [cytosol] | several | - | unknown genes and HMPREF9598_RS00980 and unknown genes | -
manganese transport in via proton symport | H+ [extracellular space] + Mn2+ [extracellular space] → H+ [cytosol] + Mn2+ [cytosol] | several | - | HMPREF9598_RS08675 | -
transport of D-Glucuronate Morphine 3-Glucuronide | Morphine 3-Glucuronide [extracellular space] → Morphine 3-Glucuronide [cytosol] | several | - | 765100.3.1829_58.peg | -
transport of D-Glucuronate Morphine 6-Glucuronide | Morphine 6-Glucuronide [extracellular space] → Morphine 6-Glucuronide [cytosol] | several | - | 765100.3.1829_58.peg | -
beta-glucuronidase reaction product export Morphine | Morphine [cytosol] → Morphine [extracellular space] | several | - | - | -
transport of D-Glucuronate Metronidazole Beta-D-Glucuronide | Metronidazole Beta-D-Glucuronide [extracellular space] → Metronidazole Beta-D-Glucuronide [cytosol] | several | - | 765100.3.1829_58.peg | -
beta-glucuronidase reaction product export Metronidazole | Metronidazole [cytosol] → Metronidazole [extracellular space] | several | - | - | -